AGORA 1.03 Clostridium sp M62/1: Pyrimidine catabolism
Organism: Clostridium sp M62/1
11 reactions and 7 genes.

1. DCMP Deaminase (DCMPDA), EC 3.5.4.12
   dCMP + H2O + H+ <=> dUMP + Ammonium  (cytosol)
   Genes: 411486.3.peg.2365

2. 5-Nucleotidase (dUMP) (NTD1), EC 3.1.3.5, 3.1.3.89
   dUMP + H2O => Deoxyuridine + phosphate  (cytosol)
   Genes: 411486.3.peg.1285

3. DUTP Diphosphatase (DUTPDP), EC 3.6.1.-, 3.6.1.23, 3.6.1.9
   dUTP + H2O => dUMP + H+ + Diphosphate  (cytosol)
   Genes: 411486.3.peg.1473 or 411486.3.peg.2737

4. 5-Nucleotidase (dCMP) (NTD3), EC 3.1.3.5, 3.1.3.89
   dCMP + H2O => Deoxycytidine + phosphate  (cytosol)
   Genes: 411486.3.peg.1285

5. Deoxycytidine Deaminase (DCYTD), EC 3.5.4.5
   Deoxycytidine + H2O + H+ => Deoxyuridine + Ammonium  (cytosol)
   Genes: 411486.3.peg.2432

6. 5-Nucleotidase (CMP) (NTD4), EC 3.1.3.5, 3.1.3.91
   CMP + H2O => Cytidine + phosphate  (cytosol)
   Genes: 411486.3.peg.1285

7. Cytidine Deaminase (CYTD), EC 3.5.4.5
   Cytidine + H2O + H+ => Ammonium + Uridine  (cytosol)
   Genes: 411486.3.peg.2432

8. Pyrimidine-Nucleoside Phosphorylase (Uracil) (PYNP2r), EC 2.4.2.2, 2.4.2.3
   phosphate + Uridine <=> alpha-D-Ribose 1-phosphate + uracil  (cytosol)
   Genes: 411486.3.peg.2680

9. 5-Nucleotidase (dTMP) (NTD5), EC 3.1.3.35, 3.1.3.5, 3.1.3.89
   dTMP + H2O => phosphate + Thymidine  (cytosol)
   Genes: 411486.3.peg.1285

10. P1,P4-Bis(5-nucleosyl)-tetraphosphate nucleotidohydrolase (UP4GH)
   H2O + P1,P4-Bis(5-uridyl) tetraphosphate; UppppU <=> 2 H+ + UMP + UTP  (cytosol)
   Genes: 411486.3.peg.1749

11. 5-Nucleotidase (UMP) (NTD2), EC 3.1.3.5
   H2O + UMP => phosphate + Uridine  (cytosol)
   Genes: 411486.3.peg.1285